Generated from BioCyc Pathway/Genome Database (SystemsBioinformatics/pub-data): Glycine, serine and threonine metabolism
Organism: an organism or community that the file does not name
3 reactions and 5 genes.
The model file names no subsystems; reactions are grouped by the subsystem or pathway that their identifiers have in BiGG, VMH, KEGG or MetaCyc, so a group may be only a fragment of its pathway.

1. L-Serine hydro-lyase (adding indoleglycerol-phosphate), EC 4.2.1.20
   (1S,2R)-1-C-(indol-3-yl)glycerol 3-phosphate + L-serine <=> L-tryptophan + H2O + D-glyceraldehyde 3-phosphate  (CCO-CYTOSOL)
   Genes: (BP3590) or (BP3589)

2. L-Allothreonine acetaldehyde-lyase, EC 4.1.2.48, 4.1.2.49
   L-allo-threonine => glycine + acetaldehyde  (CCO-CYTOSOL)
   Genes: (BP2407) or (BP2952)

3. L-O-Phosphoserine phosphohydrolase, EC 3.1.3.3
   L(or D)-O-phosphoserine + H2O + H+ => serine + phosphate  (CCO-CYTOSOL)
   Genes: BP0863